Valine, leucine and isoleucine degradation in an organism or community that the file does not name
Subsystem of ST32113_grampos_2022gapclosed (jeremymchacon/comets_protocols), a genome-scale metabolic model of an organism or community that the file does not name. It holds 7 reactions and 7 genes.
The model file names no subsystems; reactions are grouped by the subsystem or pathway that their identifiers have in BiGG, VMH, KEGG or MetaCyc, so a group may be only a fragment of its pathway.

1. 3-hydroxyacyl-CoA dehydratase (3-hydroxyisobutyryl-CoA) (mitochondria) (ECOAH12), EC 4.2.1.17
   H2O + 2-Methylprop-2-enoyl-CoA -> (S)-3-Hydroxyisobutyryl-CoA  (cytosol)

2. 2 Methylprop 2 enoyl CoA  2 Methylbut 2 enoyl CoA (ECOAH9ir), EC 4.2.1.17
   H2O + Trans-2-Methylbut-2-enoyl-CoA <-> (S)-3-Hydroxy-2-methylbutyryl-CoA  (cytosol)
   Genes: G_ST2845492539 or ST2845496358

3. 3 hydroxyacyl CoA dehydrogenase  2 Methylacetoacetyl CoA (HACD9), EC 1.1.1.35
   NAD+ + (S)-3-Hydroxy-2-methylbutyryl-CoA <-> H+ + NADH + 2-Methyl-3-acetoacetyl-CoA  (cytosol)

4. 2-Methylacetyl-CoA thiolase (MACCOAT), EC 2.3.1.9
   CoA + 2-Methyl-3-acetoacetyl-CoA -> Acetyl-CoA + Propanoyl-CoA  (cytosol)
   Genes: G_ST2845495951 or ST2845497074

5. 2-oxoisovalerate dehydrogenase (acylating; 4-methyl-2-oxopentaoate) (OIVD1r), EC 1.2.1.25
   4-Methyl-2-oxopentanoate + CoA + NAD+ -> CO2 + NADH + Isovaleryl-CoA  (cytosol)
   Genes: G_ST2845493334 or (G_ST2845494433 and ST2845496697)

6. 2-oxoisovalerate dehydrogenase (acylating; 3-methyl-2-oxobutanoate) (OIVD2), EC 1.2.1.25
   3-Methyl-2-oxobutanoate + CoA + NAD+ -> CO2 + NADH + Isobutyryl-CoA  (cytosol)
   Genes: G_ST2845493334 or (G_ST2845494433 and ST2845496697)

7. 2-oxoisovalerate dehydrogenase (acylating; 3-methyl-2-oxopentanoate) (OIVD3), EC 1.2.1.25
   (S)-3-Methyl-2-oxopentanoate + CoA + NAD+ -> CO2 + NADH + 2-Methylbutanoyl-CoA  (cytosol)
   Genes: G_ST2845493334 or (G_ST2845494433 and ST2845496697)